Parabacteroides_johnsonii (ChildrenGutMicrobialGEMs): Purine metabolism
Organism: Parabacteroides johnsonii
48 reactions.

1. Ribonucleotide reductase: ATP (rxn05232), EC 1.17.4.2
   ATP + trdrd -> H2O + trdox + dATP  (cyrosol)

2. ATP:nucleoside-diphosphate phosphatransferase (rxn00839), EC 2.7.4.6
   ATP + dADP <-> ADP + dATP  (cyrosol)

3. ATP:sulfate adenylyltransferase (rxn00379), EC 2.7.7.4
   H+ + ATP + Sulfate <-> PPi + APS  (cyrosol)

4. ATP:adenylylsulfate 3'-phosphotransferase (rxn00361), EC 2.7.1.25
   ATP + APS <-> ADP + 3-phosphoadenylylsulfate  (cyrosol)

5. Xanthosine:orthophosphate ribosyltransferase (rxn01649), EC 2.4.2.-
   H+ + Phosphate + Xanthosine <-> Ribose 1-phosphate + XAN  (cyrosol)

6. Xanthosine ribohydrolase (rxn01545), EC 3.2.2.1
   H2O + Xanthosine <-> XAN + D-Ribose  (cyrosol)

7. Adenosine ribohydrolase (rxn00927), EC 3.2.2.1
   H2O + Adenosine <-> D-Ribose + Adenine  (cyrosol)

8. Inosine ribohydrolase (rxn01299), EC 3.2.2.1
   H2O + Inosine <-> D-Ribose + HYXN  (cyrosol)

9. Guanosine ribohydrolase (rxn01226), EC 3.2.2.1
   H2O + Guanosine <-> Guanine + D-Ribose  (cyrosol)

10. Deoxyguanosine:orthophosphate ribosyltransferase (rxn01446), EC 2.4.2.1
   H+ + Phosphate + Deoxyguanosine <-> Guanine + deoxyribose-1-phosphate  (cyrosol)

11. GMP:pyrophosphate phosphoribosyltransferase (rxn00915), EC 2.4.2.22
   Guanine + PRPP -> PPi + GMP  (cyrosol)

12. ATP:(d)GMP phosphotransferase (rxn00239), EC 2.7.4.8
   ATP + GMP <-> ADP + GDP  (cyrosol)

13. guanosine:orthophosphate ribosyltransferase (rxn01548), EC 2.4.2.1
   H+ + Phosphate + Guanosine <-> Guanine + Ribose 1-phosphate  (cyrosol)

14. Guanine aminohydrolase (rxn01225), EC 3.5.4.3
   H+ + H2O + Guanine -> NH3 + XAN  (cyrosol)

15. XMP:pyrophosphate phosphoribosyltransferase (rxn01544), EC 2.4.2.22
   XAN + PRPP -> PPi + XMP  (cyrosol)

16. Xanthosine-5'-phosphate:L-glutamine amido-ligase (AMP-forming) (rxn00917), EC 6.3.5.2
   ATP + H2O + L-Glutamine + XMP -> PPi + H+ + L-Glutamate + AMP + GMP  (cyrosol)

17. IMP:NAD+ oxidoreductase (rxn00834), EC 1.1.1.205
   H2O + NAD + IMP <-> H+ + NADH + XMP  (cyrosol)

18. Adenosine:orthophosphate ribosyltransferase (rxn01138), EC 2.4.2.1
   H+ + Phosphate + Adenosine <-> Ribose 1-phosphate + Adenine  (cyrosol)

19. AMP phosphoribohydrolase (rxn00131), EC 3.2.2.4
   H2O + AMP <-> ribose-5-phosphate + Adenine  (cyrosol)

20. Deoxyadenosine:orthophosphate ribosyltransferase (rxn01859), EC 2.4.2.1
   H+ + Phosphate + Deoxyadenosine <-> deoxyribose-1-phosphate + Adenine  (cyrosol)

21. Deoxyinosine:orthophosphate ribosyltransferase (rxn01985), EC 2.4.2.1
   H+ + Phosphate + Deoxyinosine <-> deoxyribose-1-phosphate + HYXN  (cyrosol)

22. IMP:pyrophosphate phosphoribosyltransferase (rxn00836), EC 2.4.2.8
   PRPP + HYXN -> PPi + IMP  (cyrosol)

23. IMP 1,2-hydrolase (decyclizing) (rxn00832), EC 2.1.2.3
   H2O + IMP <-> FAICAR  (cyrosol)

24. 10-Formyltetrahydrofolate:5'-phosphoribosyl-5-amino-4- (rxn03137), EC 2.1.2.3
   10-Formyltetrahydrofolate + AICAR <-> Tetrahydrofolate + FAICAR  (cyrosol)

25. 10-Formyltetrahydrofolate:5'-phosphoribosylglycinamide (rxn03004), EC 2.1.2.2
   10-Formyltetrahydrofolate + GAR <-> H+ + Tetrahydrofolate + N-Formyl-GAR  (cyrosol)

26. 5'-Phosphoribosylformylglycinamide:L-glutamine amido-ligase (rxn03084), EC 6.3.5.3
   ATP + H2O + L-Glutamine + N-Formyl-GAR -> H+ + ADP + Phosphate + L-Glutamate + 5'-Phosphoribosylformylglycinamidine  (cyrosol)

27. 2-(Formamido)-N1-(5-phosphoribosyl)acetamidine cyclo-ligase (rxn02937), EC 6.3.3.1
   ATP + 5'-Phosphoribosylformylglycinamidine <-> H+ + ADP + Phosphate + AIR  (cyrosol)

28. IMP:L-aspartate ligase (GDP-forming) (rxn00838), EC 6.3.4.4
   GTP + L-Aspartate + IMP -> 2 H+ + GDP + Phosphate + Adenylosuccinate  (cyrosol)

29. N6-(1,2-Dicarboxyethyl)AMP AMP-lyase (rxn00800), EC 4.3.2.2
   Adenylosuccinate <-> Fumarate + AMP  (cyrosol)

30. 1-(5'-Phosphoribosyl)-5-amino-4-(N-succinocarboxamide)-imidazole (rxn03136), EC 4.3.2.2
   SAICAR <-> Fumarate + AICAR  (cyrosol)

31. inosine:orthophosphate ribosyltransferase (rxn01358), EC 2.4.2.1
   H+ + Phosphate + Inosine <-> Ribose 1-phosphate + HYXN  (cyrosol)

32. ATP:GTP 3'-pyrophosphotransferase (rxn00303), EC 2.7.6.5
   ATP + GTP <-> AMP + Guanosine 5'-triphosphate,3'-diphosphate  (cyrosol)

33. Guanosine-3',5'-bis(diphosphate) 3'-pyrophosphohydrolase (rxn00242), EC 3.1.7.2
   H2O + Guanosine 3',5'-bis(diphosphate) -> PPi + GDP  (cyrosol)

34. ATP:AMP phosphotransferase (rxn01127), EC 2.7.4.11
   ATP + dAMP <-> ADP + dADP  (cyrosol)

35. 1-(5-Phosphoribosyl)-5-amino-4-carboxyimidazole:L-aspartate ligase (rxn03147), EC 6.3.2.6
   ATP + 5'-Phosphoribosyl-4-carboxy-5-aminoimidazole + L-Aspartate -> 2 H+ + ADP + Phosphate + SAICAR  (cyrosol)

36. ATP:nucleoside-diphosphate phosphatransferase (rxn00515), EC 2.7.4.6
   ATP + IDP <-> ADP + ITP  (cyrosol)

37. Ribonucleotide reductase: GTP (rxn05234), EC 1.17.4.2
   trdrd + GTP -> H2O + trdox + dGTP  (cyrosol)

38. dGTP triphosphohydrolase (rxn01352), EC 3.1.5.1
   H2O + dGTP <-> H+ + Deoxyguanosine + Triphosphate  (cyrosol)

39. ATP:nucleoside-diphosphate phosphatransferase (rxn01353), EC 2.7.4.6
   ATP + dGDP <-> ADP + dGTP  (cyrosol)

40. 5-Phosphoribosylamine:pyrophosphate phosphoribosyltransferase (rxn00790), EC 2.4.2.14
   H2O + L-Glutamine + PRPP -> PPi + L-Glutamate + 5-Phosphoribosylamine  (cyrosol)

41. 5-Phospho-D-ribosylamine:glycine ligase (ADP-forming) (rxn02895), EC 6.3.4.13
   Glycine + ATP + 5-Phosphoribosylamine -> H+ + ADP + Phosphate + GAR  (cyrosol)

42. ATP:AMP phosphotransferase (rxn00097), EC 2.7.4.3
   ATP + AMP <-> 2 ADP  (cyrosol)

43. 1-(5-Phospho-D-ribosyl)-5-amino-4-imidazolecarboxylate carboxy-lyase (rxn02938), EC 4.1.1.21
   H+ + 5'-Phosphoribosyl-4-carboxy-5-aminoimidazole -> CO2 + AIR  (cyrosol)

44. ATP:(d)GMP phosphotransferase (rxn01509), EC 2.7.4.12
   ATP + dGMP <-> ADP + dGDP  (cyrosol)

45. ATP:nucleoside-diphosphate phosphatransferase (rxn00237), EC 2.7.4.6
   ATP + GDP <-> ADP + GTP  (cyrosol)

46. ATP phosphohydrolase (protein-secreting) (rxn00062), EC 3.6.1.-
   ATP + H2O -> H+ + ADP + Phosphate  (cyrosol)
   Genes: unknown gene

47. rxn04457
   H+ + 5-Hydroxy-2-oxo-4-ureido-2,5-dihydro-1H-imidazole-5-carboxylate -> CO2 + (R)-Allantoin  (cyrosol)
   Genes: unknown gene

48. rxn04456, EC 4.1.1.-
   H+ + 5-Hydroxy-2-oxo-4-ureido-2,5-dihydro-1H-imidazole-5-carboxylate -> CO2 + Allantoin  (cyrosol)
   Genes: unknown gene